A KEGG organism pathway
Organism: Bacillus thuringiensis MC28 (Prokaryotes > Bacteria > Bacilli > Bacillus)
Genes are placed on KEGG's reference pathway by orthology. The organism may not use every step.

## Reaction sequence 1
1) L-Serine => O-Acetyl-L-serine. L-Serine + Acetyl-CoA <=> O-Acetyl-L-serine + CoA (R00586, EC 2.3.1.30). Catalysed by serine O-acetyltransferase: MC28_4801.
2) O-Acetyl-L-serine + Hydrogen sulfide => L-Cysteine. O-Acetyl-L-serine + Hydrogen sulfide <=> L-Cysteine + Acetate (R00897, EC 2.5.1.47). Catalysed by cysteine synthase: MC28_1018, cysK (MC28_4782), MC28_2125.

## Reaction sequence 2
1) Sulfate <=> Adenylyl sulfate. ATP + Sulfate <=> Diphosphate + Adenylyl sulfate (R00529, EC 2.7.7.4). Catalysed by sulfate adenylyltransferase: sat (MC28_0659).
2) Adenylyl sulfate => 3'-Phosphoadenylyl sulfate. ATP + Adenylyl sulfate <=> ADP + 3'-Phosphoadenylyl sulfate (R00509, EC 2.7.1.25). Catalysed by adenylylsulfate kinase: MC28_0660.
3) 3'-Phosphoadenylyl sulfate => Sulfite. Thioredoxin + 3'-Phosphoadenylyl sulfate <=> Thioredoxin disulfide + Sulfite + Adenosine 3',5'-bisphosphate (R02021, EC 1.8.4.8). Catalysed by phosphoadenosine phosphosulfate reductase: cysH (MC28_0658).
4) Sulfite <=> Hydrogen sulfide. Hydrogen sulfide + 3 NADP+ + 3 H2O <=> Sulfite + 3 NADPH + 3 H+ (R00858, EC 1.8.1.2). Catalysed by sulfite reductase (NADPH) flavoprotein alpha-component: MC28_4042.

## Further reactions
  Thiosulfate => Tetrathionate. 2 Thiosulfate + Decylubiquinone <=> Tetrathionate + Decylubiquinol (R07177, EC 1.8.5.2). Catalysed by thiosulfate dehydrogenase (quinone) large subunit: MC28_4874, MC28_3641.
  3'-Phosphoadenylyl sulfate => Adenylyl sulfate. 3'-Phosphoadenylyl sulfate + H2O <=> Adenylyl sulfate + Orthophosphate (R00508, EC 3.1.3.7). Catalysed by bifunctional oligoribonuclease and PAP phosphatase NrnA: MC28_3885.
  O-Succinyl-L-homoserine + Hydrogen sulfide => Succinate + L-Homocysteine. O-Succinyl-L-homoserine + Hydrogen sulfide <=> L-Homocysteine + Succinate (R01288, EC 2.5.1.48). Catalysed by cystathionine gamma-synthase: MC28_3548.
  L-Homocysteine => Hydrogen sulfide. L-Homocysteine + H2O <=> Hydrogen sulfide + Ammonia + 2-Oxobutanoate (R01283, EC 4.4.1.2). Catalysed by cystathionine gamma-lyase / homocysteine desulfhydrase: MC28_3663.
  Hydrogen sulfide => Polysulfide. n Hydrogen sulfide + n Quinone <=> Polysulfide + n Hydroquinone (R10152, EC 1.8.5.4). Catalysed by sulfide:quinone oxidoreductase: MC28_G052.
  Thiosulfate => Sulfite. Thiosulfate + Cyanide ion <=> Sulfite + Thiocyanate (R01931, EC 2.8.1.1). Catalysed by thiosulfate/3-mercaptopyruvate sulfurtransferase: MC28_0827.
  L-Homoserine => O-Succinyl-L-homoserine. Succinyl-CoA + L-Homoserine <=> CoA + O-Succinyl-L-homoserine (R01777, EC 2.3.1.46). Catalysed by homoserine O-acetyltransferase/O-succinyltransferase: MC28_4010; homoserine O-succinyltransferase/O-acetyltransferase: metA (MC28_4638).
  Alkanesulfonate => Sulfite. Alkanesulfonate + Reduced FMN + Oxygen <=> Aldehyde + FMN + Sulfite + H2O (R07210, EC 1.14.14.5). Catalysed by alkanesulfonate monooxygenase: MC28_2104.
  Methanesulfonic acid => Sulfite. Methanesulfonic acid + Reduced FMN + Oxygen <=> FMN + Sulfite + H2O + Formaldehyde (R10206, EC 1.14.14.34, 1.14.14.5). Catalysed by alkanesulfonate monooxygenase: MC28_2104.

## Other genes on the map
  MC28_2106: aliphatic sulfonates-binding protein [K15553]
  MC28_2105: aliphatic sulfonates transport permease protein ssuC [K15554]
  ssuB (MC28_2107): Aliphatic sulfonates import ATP-binding protein ssuB [K15555; EC 7.6.2.14]

## Compounds on the reference map, across all species
Acetate; Succinate; 3'-Phosphoadenylyl sulfate; Adenosine 3',5'-bisphosphate; Sulfate; L-Serine; Acetaldehyde; Sulfur; Sulfite; L-Cysteine; L-Homocysteine; Adenylyl sulfate; Taurine; L-Homoserine; Hydrogen sulfide; Thiosulfate; Methanethiol; Dimethyl sulfide; O-Acetyl-L-serine; O-Succinyl-L-homoserine; Trithionate; Tetrathionate; 2-(Methylthio)ethanesulfonate; S,S-Dimethyl-beta-propiothetin; 3-(Methylthio)propanoate; Dimethyl sulfone; Dimethyl sulfoxide; Methanesulfonic acid; Alkanesulfonate; S-Sulfanylglutathione; Polysulfide; 3-(Methylthio)propanoyl-CoA; 3-(Methylthio)acryloyl-CoA

The pathway described above: Sulfur metabolism - Bacillus thuringiensis MC28
KEGG pathway btm00920
Class: Metabolism > Energy metabolism

Sulfur is an essential element for life and the metabolism of organic sulfur compounds plays an important role in the global sulfur cycle. Sulfur occurs in various oxidation states ranging from +6 in sulfate to -2 in sulfide (H2S). Sulfate reduction can occur in both an energy consuming assimilatory pathway and an energy producing dissimilatory pathway. The assimilatory pathway, which is found in a wide range of organisms, produces reduced sulfur compounds for the biosynthesis of S-containing amino acids and does not lead to direct excretion of sulfide. In the dissimilatory pathway, which is restricted to obligatory anaerobic bacterial and archaeal lineages, sulfate (or sulfur) is the terminal electron acceptor of the respiratory chain producing large quantities of inorganic sulfide. Both pathways start from the activation of sulfate by reaction with ATP to form adenylyl sulfate (APS). In the assimilatory pathway APS is converted to 3'-phosphoadenylyl sulfate (PAPS) and then reduced to sulfite, and sulfite is further reduced to sulfide by the assimilatory sulfite reductase. In the dissimilatory pathway APS is directly reduced to sulfite, and sulfite is further reduced to sulfide by the dissimilatory sulfite reductase. The capacity for oxidation of sulfur is quite widespread among bacteria and archaea, comprising phototrophs and chemolithoautotrophs. The SOX (sulfur-oxidation) system is a well-known sulfur oxidation pathway and is found in both photosynthetic and non-photosynthetic sulfur-oxidizing bacteria. Green sulfur bacteria and purple sulfur bacteria carry out anoxygenic photosynthesis with reduced sulfur compounds such as sulfide and elemental sulfur, as well as thiosulfate (in some species with the SOX system), as the electron donor for photoautotrophic growth. In some chemolithoautotrophic sulfur oxidizers (such as Thiobacillus denitrificans), it has been suggested that dissimilatory sulfur reduction enzymes operate in the reverse direction, forming a sulfur oxidation pathway from sulfite to APS and then to sulfate.

## Modules complete in this genome
  Cysteine biosynthesis, serine => cysteine (M00021)
